Lactobacillus pasteurii DSM 23907 = CRBIP 24.76 (Tjmoutinho/Lactobacillus): Anthocyanin biosynthesis
Organism: Lactobacillus pasteurii DSM 23907 = CRBIP 24.76
6 reactions and 1 gene.
The model file names no subsystems; reactions are grouped by the subsystem or pathway that their identifiers have in BiGG, VMH, KEGG or MetaCyc, so a group may be only a fragment of its pathway.

- 4-Coumaroyl-CoA + Pelargonin <-> CoA + Pelargonidin 3-O-beta-D-glucoside 5-O-(6-coumaroyl-beta-D-glucoside) in the cytosol. hydroxycinnamoyl-CoA:anthocyanidin 3,5-diglucoside 5-O-glucoside-6'''-O-hydroxycinnamoyltransferase (EC 2.3.1.153), encoded by 1423790_._3_._peg_._1132.
- Caffeoyl-CoA + Cyanin <-> CoA + Cyanidin 3-glucoside 5-caffeoylglucoside in the cytosol. hydroxycinnamoyl-CoA:anthocyanidin 3,5-diglucoside 5-O-glucoside-6'''-O-hydroxycinnamoyltransferase (EC 2.3.1.153), encoded by 1423790_._3_._peg_._1132.
- Caffeoyl-CoA + Delphin <-> CoA + Delphinidin 3-glucoside 5-caffoyl-glucoside in the cytosol. hydroxycinnamoyl-CoA:anthocyanidin 3,5-diglucoside 5-O-glucoside-6'''-O-hydroxycinnamoyltransferase (EC 2.3.1.153), encoded by 1423790_._3_._peg_._1132.
- 4-Coumaroyl-CoA + Delphin <-> CoA + Delphinidin 3-O-beta-D-glucoside 5-O-(6-coumaroyl-beta-D-glucoside) in the cytosol. hydroxycinnamoyl-CoA:anthocyanidin 3,5-diglucoside 5-O-glucoside-6'''-O-hydroxycinnamoyltransferase (EC 2.3.1.153), encoded by 1423790_._3_._peg_._1132.
- Caffeoyl-CoA + Pelargonin <-> CoA + Pelargonidin 3-glucoside 5-caffeoylglucoside in the cytosol. hydroxycinnamoyl-CoA:anthocyanidin 3,5-diglucoside 5-O-glucoside-6'''-O-hydroxycinnamoyltransferase (EC 2.3.1.153), encoded by 1423790_._3_._peg_._1132.
- 4-Coumaroyl-CoA + Cyanin <-> CoA + Cyanidin 3-O-beta-D-glucoside 5-O-(6-coumaroyl-beta-D-glucoside) in the cytosol. hydroxycinnamoyl-CoA:anthocyanidin 3,5-diglucoside 5-O-glucoside-6'''-O-hydroxycinnamoyltransferase (EC 2.3.1.153), encoded by 1423790_._3_._peg_._1132.